One subsystem of KBase model GCF_000027225.1, a genome-scale metabolic model of Xenorhabdus bovienii SS-2004: 3 reactions and 2 genes.
The model file names no subsystems; reactions are grouped by the subsystem or pathway that their identifiers have in BiGG, VMH, KEGG or MetaCyc, so a group may be only a fragment of its pathway.

- H+ + H2CO3 <-> H2O + CO2 in the cytosol. carbonate hydro-lyase (carbon-dioxide-forming) (EC 4.2.1.1), encoded by XBJ1_RS15725.
- NADH + 2 O2 + 2 NO <-> NAD + H+ + 2 Nitrate in the cytosol. nitric oxide, NAD(P)H2:oxygen oxidoreductase (EC 1.14.12.17), encoded by XBJ1_RS12835.
- NADPH + 2 O2 + 2 NO <-> NADP + H+ + 2 Nitrate in the cytosol. nitric oxide, NADPH2:oxygen oxidoreductase (EC 1.14.12.17), encoded by XBJ1_RS12835.

Subsystem: Nitrogen metabolism